Pyrimidine metabolism in Geobacillus sp. (strain Y412MC10)
Subsystem of Path2Models BMID000000141265, a genome-scale metabolic model of Geobacillus sp. (strain Y412MC10). It holds 77 reactions and 84 genes.
The model assigns no subsystems; reactions are grouped by the KEGG pathway of their KEGG reaction, so a group may be only a fragment of its pathway. Arrows are two-way because the pipeline did not curate directions.

reaction | equation | compartment | EC | gene rule | PMID
MNXR56029_i: ATP:UMP phosphotransferase | UDP + ADP <=> ATP + UMP(2-) | intracellular | 2.7.4.14, 2.7.4.22, 2.7.4.25, 2.7.4.4 | GYMC10_4155 or GYMC10_2181 or MetaCyc_GH8K_4203_MONOMER or MetaCyc_GH8K_2228_MONOMER | -
MNXR56037_i: UMP:diphosphate phospho-alpha-D-ribosyltransferase | uracil + 5-phosphoribosyl diphosphate <=> diphosphate(3-) + UMP(2-) | intracellular | 2.4.2.9 | GYMC10_1841 or GYMC10_5916 or MetaCyc_GH8K_1884_MONOMER or MetaCyc_GH8K_6014_MONOMER | -
MNXR55810_i: Orotidine-5'-phosphate:diphosphate phospho-alpha-D-ribosyl-transferase | orotate + 5-phosphoribosyl diphosphate <=> diphosphate(3-) + orotidine 5'-phosphate(3-) | intracellular | 2.4.2.10 | GYMC10_1847 or MetaCyc_GH8K_1890_MONOMER | -
MNXR3967_i: orotidine-5'-phosphate carboxy-lyase (UMP-forming) | H(+) + orotidine 5'-phosphate(3-) <=> CO(2) + UMP(2-) | intracellular | 4.1.1.23 | GYMC10_1846 or MetaCyc_GH8K_1889_MONOMER | -
MNXR5306_i: ATP:uridine 5'-phosphotransferase | H(+) + ADP + UMP(2-) <=> uridine + ATP | intracellular | 2.7.1.48 | GYMC10_0436 or MetaCyc_GH8K_459_MONOMER or MetaCyc_GH8K_4048_MONOMER | -
MNXR59210_i: UTP:uridine 5'-phosphotransferase | 2 H(+) + UDP + UMP(2-) <=> UTP (3-) + uridine | intracellular | 2.7.1.48 | GYMC10_0436 | -
MNXR56043_i: GTP:uridine 5'-phosphotransferase | H(+) + uridine + GTP <=> H(+) + GDP(2-) + UMP(2-) | intracellular | 2.7.1.48 | GYMC10_0436 or MetaCyc_GH8K_459_MONOMER or MetaCyc_GH8K_4048_MONOMER | -
MNXR55181_i: GTP:cytidine 5'-phosphotransferase | H(+) + cytidine + GTP <=> H(+) + GDP(2-) + CMP | intracellular | 2.7.1.-, 2.7.1.48 | GYMC10_0436 | -
MNXR56044_i: ITP:uridine 5'-phosphotransferase | 2 H(+) + UMP(2-) + IDP <=> uridine + ITP(3-) | intracellular | 2.7.1.48 | GYMC10_0436 | -
MNXR59209_i: ITP:cytidine 5'-phosphotransferase | 2 H(+) + CMP + IDP <=> cytidine + ITP(3-) | intracellular | 2.7.1.48 | GYMC10_0436 | -
MNXR1376_i: ATP:cytidine 5'-phosphotransferase | H(+) + CMP + ADP <=> ATP + cytidine | intracellular | 2.7.1.-, 2.7.1.48, 2.7.1.76 | GYMC10_0436 | -
MNXR59163_i: UTP:cytidine 5'-phosphotransferase | 2 H(+) + UDP + CMP <=> UTP (3-) + cytidine | intracellular | 2.7.1.48 | GYMC10_0436 | -
MNXR59265_i: dATP:cytidine 5'-phosphotransferase | H(+) + CMP + dADP <=> dATP + cytidine | intracellular | 2.7.1.48 | GYMC10_0436 | -
MNXR59318_i: dGTP:cytidine 5'-phosphotransferase | 2 H(+) + CMP + dGDP <=> cytidine + dGTP(3-) | intracellular | 2.7.1.48 | GYMC10_0436 | -
MNXR59319_i: dTTP:cytidine 5'-phosphotransferase | 2 H(+) + dTDP + CMP <=> cytidine + dTTP(3-) | intracellular | 2.7.1.48 | GYMC10_0436 | -
MNXR59359_i: dCTP:cytidine 5'-phosphotransferase | 2 H(+) + CMP + dCDP <=> cytidine + dCTP(3-) | intracellular | 2.7.1.48 | GYMC10_0436 | -
MNXR59360_i: dUTP:cytidine 5'-phosphotransferase | 2 H(+) + CMP + dUDP <=> cytidine + dUTP(3-) | intracellular | 2.7.1.48 | GYMC10_0436 | -
MNXR3877_i: Cytidine-5'-monophosphate phosphohydrolase | H2O + CMP <=> cytidine + phosphate | intracellular | 3.1.3.1, 3.1.3.2, 3.1.3.5 | GYMC10_2518 | -
MNXR1374_i: Cytidine aminohydrolase | H(+) + H2O + cytidine <=> NH4(+) + uridine | intracellular | 3.5.4.5 | GYMC10_1766 or MetaCyc_GH8K_1808_MONOMER | -
MNXR1317_i: UTP:ammonia ligase (ADP-forming) | 2 H(+) + CTP(3-) + ADP + phosphate <=> UTP (3-) + NH4(+) + ATP | intracellular | 6.3.4.2 | GYMC10_0125 | -
MNXR1306_i: Cytosine aminohydrolase | H(+) + H2O + cytosine <=> NH4(+) + uracil | intracellular | 3.5.4.1 | GYMC10_3398 or MetaCyc_GH8K_3445_MONOMER | -
MNXR1461_i: dCMP aminohydrolase | H(+) + H2O + dCMP(2-) <=> NH4(+) + dUMP | intracellular | 3.5.4.12, 3.5.4.14 | GYMC10_1724 | -
MNXR1816_i: dUTP nucleotidohydrolase | H2O + dUTP(3-) <=> H(+) + diphosphate(3-) + dUMP | intracellular | 3.6.1.19, 3.6.1.23 | GYMC10_4134 or GYMC10_1493 or MetaCyc_GH8K_4182_MONOMER | -
MNXR56041_i: ATP:dUMP phosphotransferase | dUDP + ADP <=> dUMP + ATP | intracellular | 2.7.4.14, 2.7.4.22, 2.7.4.25, 2.7.4.4, 2.7.4.9, 2.7.4.- | GYMC10_0014 | -
MNXR1812_i: ATP:deoxyuridine 5'-phosphotransferase | H(+) + dUMP + ADP <=> ATP + 2'-deoxyuridine | intracellular | 2.7.1.21, 2.7.1.76 | GYMC10_3846 or MetaCyc_GH8K_3893_MONOMER | -
MNXR1478_i: Deoxycytidine aminohydrolase | H(+) + H2O + 2'-deoxycytidine <=> NH4(+) + 2'-deoxyuridine | intracellular | 3.5.4.14, 3.5.4.5 | GYMC10_1766 | -
MNXR1813_i: deoxyuridine:orthophosphate 2-deoxy-D-ribosyltransferase | 2'-deoxyuridine + phosphate <=> uracil + 2-deoxy-alpha-D-ribose 1-phosphate(2-) | intracellular | 2.4.2.1, 2.4.2.2, 2.4.2.23, 2.4.2.4 | GYMC10_2139 or GYMC10_5646 or MetaCyc_GH8K_5722_MONOMER | -
MNXR5093_i: thymidine:phosphate deoxy-alpha-D-ribosyltransferase | thymidine + phosphate <=> thymine + 2-deoxy-alpha-D-ribose 1-phosphate(2-) | intracellular | 2.4.2.2, 2.4.2.4 | MetaCyc_GH8K_5722_MONOMER | -
MNXR9867_i: 5-Methylcytosine aminohydrolase | H(+) + H2O + 5-methylcytosine <=> NH4(+) + thymine | intracellular | 3.5.4.1 | GYMC10_3398 | -
MNXR1475_i: dCTP aminohydrolase | H(+) + H2O + dCTP(3-) <=> NH4(+) + dUTP(3-) | intracellular | 3.5.4.13, 3.5.4.14 | MetaCyc_GH8K_4182_MONOMER | -
MNXR59355_i: dUTP:uridine 5'-phosphotransferase | 2 H(+) + dUDP + UMP(2-) <=> uridine + dUTP(3-) | intracellular | 2.7.1.48 | GYMC10_0436 | -
MNXR4651_i: 2'-Deoxyuridine 5'-triphosphate:oxydized-thioredoxin 2'-oxidoreductase | thioredoxin disulfide + H2O + dUTP(3-) <=> UTP (3-) + thioredoxin | intracellular | 1.17.4.2 | GYMC10_1586 | -
MNXR55892_i: 2'-Deoxyuridine 5'-diphosphate:oxidized-thioredoxin 2'-oxidoreductase | thioredoxin + UDP <=> thioredoxin disulfide + H2O + dUDP | intracellular | 1.17.4.1 | GYMC10_0662 or GYMC10_0663 or GYMC10_4551 or MetaCyc_GH8K_685_MONOMER or MetaCyc_GH8K_686_MONOMER | -
MNXR55763_i: ATP:dUDP phosphotransferase | H(+) + ATP + dUDP <=> dUTP(3-) + ADP | intracellular | 2.7.4.6 | GYMC10_2204 or MetaCyc_GH8K_2251_MONOMER | -
MNXR5117_i: NADPH:oxidized-thioredoxin oxidoreductase | H(+) + thioredoxin disulfide + NADPH <=> thioredoxin + NADP(+) | intracellular | 1.6.4.5, 1.8.1.9 | GYMC10_0155 or GYMC10_3214 or GYMC10_4072 or GYMC10_5453 or GYMC10_5582 or GYMC10_6154 or MetaCyc_GH8K_176_MONOMER or MetaCyc_GH8K_5659_MONOMER | -
MNXR4649_i: 2'-Deoxyuridine 5'-triphosphate:oxydized-thioredoxin 2'-oxidoreductase | thioredoxin + CTP(3-) <=> thioredoxin disulfide + H2O + dCTP(3-) | intracellular | 1.17.4.2 | GYMC10_1586 | -
MNXR59354_i: dCTP:uridine 5'-phosphotransferase | 2 H(+) + dCDP + UMP(2-) <=> uridine + dCTP(3-) | intracellular | 2.7.1.48 | GYMC10_0436 | -
MNXR55764_i: ATP:dCDP phosphotransferase | H(+) + ATP + dCDP <=> dCTP(3-) + ADP | intracellular | 2.7.4.6 | GYMC10_2204 or MetaCyc_GH8K_2251_MONOMER | -
MNXR14584_i: Deoxycytidine triphosphate:DNA deoxynucleotidyltransferase (DNA-directed) | diphosphate(3-) + DNA <=> dCTP(3-) + DNA | intracellular | 2.7.7.7 | GYMC10_0002 or GYMC10_0017 or GYMC10_0132 or GYMC10_1728 or GYMC10_4148 or GYMC10_4596 or GYMC10_4912 or GYMC10_4937 | -
MNXR14585_i: deoxythymidine triphosphate:DNA deoxynucleotidyltransferase (DNA-directed) | diphosphate(3-) + DNA <=> dTTP(3-) + DNA | intracellular | 2.7.7.7 | GYMC10_0002 or GYMC10_0017 or GYMC10_0132 or GYMC10_1728 or GYMC10_4148 or GYMC10_4596 or GYMC10_4912 or GYMC10_4937 | -
MNXR59320_i: dTTP:uridine 5'-phosphotransferase | 2 H(+) + dTDP + UMP(2-) <=> uridine + dTTP(3-) | intracellular | 2.7.1.48 | GYMC10_0436 | -
MNXR55761_i: ATP:dTDP phosphotransferase | H(+) + dTDP + ATP <=> dTTP(3-) + ADP | intracellular | 2.7.4.6 | GYMC10_2204 or MetaCyc_GH8K_2251_MONOMER | -
MNXR59266_i: dATP:uridine 5'-phosphotransferase | H(+) + dADP + UMP(2-) <=> dATP + uridine | intracellular | 2.7.1.48 | GYMC10_0436 | -
MNXR59295_i: dGTP:uridine 5'-phosphotransferase | 2 H(+) + dGDP + UMP(2-) <=> uridine + dGTP(3-) | intracellular | 2.7.1.48 | GYMC10_0436 | -
MNXR3875_i: Uridine 5'-monophosphate phosphohydrolase | H2O + UMP(2-) <=> uridine + phosphate | intracellular | 3.1.3.1, 3.1.3.2, 3.1.3.25, 3.1.3.31, 3.1.3.5, 3.1.4.16 | GYMC10_2518 | -
MNXR4548_i: Uridine:phosphate alpha-D-ribosyltransferase | uridine + phosphate <=> uracil + alpha-D-ribose 1-phosphate(2-) | intracellular | 2.4.2.2, 2.4.2.3 | GYMC10_1179 or MetaCyc_GH8K_5723_MONOMER | -
MNXR4547_i: Cytidine:orthophosphate alpha-D-ribosyltransferase | cytidine + phosphate <=> alpha-D-ribose 1-phosphate(2-) + cytosine | intracellular | 2.4.2.2 | GYMC10_5645 | -
MNXR57736_i: Cytidine ribohydrolase | H2O + cytidine <=> beta-D-ribose + cytosine | intracellular | 3.2.2.1, 3.2.2.3, 3.2.2.8 | GYMC10_5645 | -
MNXR55890_i: 2'-Deoxycytidine diphosphate:oxidized-thioredoxin 2'-oxidoreductase | thioredoxin + CDP <=> thioredoxin disulfide + H2O + dCDP | intracellular | 1.17.4.1 | GYMC10_0662 or GYMC10_0663 or GYMC10_4551 or MetaCyc_GH8K_4599_MONOMER | -
MNXR55188_i: ATP:dCMP phosphotransferase | dCDP + ADP <=> dCMP(2-) + ATP | intracellular | 2.7.4.14, 2.7.4.25, 2.7.4.- | GYMC10_2181 or MetaCyc_GH8K_2228_MONOMER | -
MNXR3876_i: 2'-Deoxycytidine 5'-monophosphate phosphohydrolase | H2O + dCMP(2-) <=> 2'-deoxycytidine + phosphate | intracellular | 3.1.3.-, 3.1.3.5 | GYMC10_2518 | -
MNXR55753_i: dCDP nucleotidohydrolase | H2O + dCDP <=> H(+) + dCMP(2-) + phosphate | intracellular | 3.6.1.12, 3.6.1.15, 3.6.1.19, 3.6.1.6, 3.6.1.9 | GYMC10_2181 | -
MNXR59158_i: UTP:RNA uridylyltransferase | diphosphate(3-) + A 3'-phosphopolynucleotide <=> UTP (3-) + A 3'-phosphopolynucleotide | intracellular | 2.7.7.48, 2.7.7.52, 2.7.7.6 | GYMC10_0123 or GYMC10_1947 or GYMC10_5720 or GYMC10_5756 or GYMC10_5757 | -
MNXR59153_i: polyribonucleotide:phosphate uridylyltransferase | UDP + A 3'-phosphopolynucleotide <=> A 3'-phosphopolynucleotide + phosphate | intracellular | 2.7.7.8 | GYMC10_4137 | -
MNXR59157_i: CTP:RNA cytidylyltransferase (DNA-directed) | A 3'-phosphopolynucleotide + CTP(3-) <=> diphosphate(3-) + A 3'-phosphopolynucleotide | intracellular | 2.7.7.48, 2.7.7.6 | GYMC10_0123 or GYMC10_1947 or GYMC10_5720 or GYMC10_5756 or GYMC10_5757 | -
MNXR59155_i: polyribonucleotide:phosphate cytidylyltransferase | CDP + A 3'-phosphopolynucleotide <=> A 3'-phosphopolynucleotide + phosphate | intracellular | 2.7.7.8 | GYMC10_4137 | -
MNXR3903_i: Uridine triphosphate pyrophosphohydrolase | H(+) + diphosphate(3-) + UMP(2-) <=> UTP (3-) + H2O | intracellular | 3.1.3.31, 3.1.4.1, 3.6.1.19, 3.6.1.23, 3.6.1.8, 3.6.1.9 | GYMC10_1493 | -
MNXR55759_i: ATP:UDP phosphotransferase | H(+) + UDP + ATP <=> UTP (3-) + ADP | intracellular | 2.7.4.6 | GYMC10_2204 or MetaCyc_GH8K_2251_MONOMER | -
MNXR32700_i: UTP:L-glutamine amido-ligase (ADP-forming) | 2 H(+) + CTP(3-) + ADP + L-glutamate + phosphate <=> UTP (3-) + H2O + ATP + L-glutamine zwitterion | intracellular | 6.3.4.2 | GYMC10_0125 or MetaCyc_GH8K_132_MONOMER | -
MNXR33037_i: hydrogen-carbonate:L-glutamine amido-ligase (ADP-forming, carbamate-phosphorylating) | H2O + 2 ATP + L-glutamine zwitterion + bicarbonate <=> 2 H(+) + carbamoyl phosphate(2-) + 2 ADP + L-glutamate + phosphate | intracellular | 6.3.5.5 | GYMC10_1844 or GYMC10_1845 or MetaCyc_GH8K_1887_MONOMER or MetaCyc_GH8K_1888_MONOMER | -
MNXR856_i: carbamoyl-phosphate:L-aspartate carbamoyltransferase | H(+) + N-carbamoyl-L-aspartate(2-) + phosphate <=> carbamoyl phosphate(2-) + L-aspartate(1-) | intracellular | 2.1.3.2 | GYMC10_1842 or MetaCyc_GH8K_1885_MONOMER | -
MNXR55756_i: UTP phosphohydrolase | H(+) + H(+) + UDP + phosphate <=> UTP (3-) + H2O | intracellular | 3.1.3.31, 3.1.3.8, 3.6.1.15, 3.6.1.28, 3.6.1.3, 3.6.1.39, 3.6.1.5, 3.6.1.6, 3.6.1.9, 3.6.3.44, 3.6.4.1, 3.6.4.12, 3.6.4.13, 3.6.4.2, 3.6.4.8, 3.6.4.9 | MetaCyc_GH8K_1519_MONOMER | -
MNXR5095_i: 5,10-Methylenetetrahydrofolate:dUMP C-methyltransferase | (6R)-5,10-methylenetetrahydrofolate + dUMP <=> dTMP + dihydrofolate(2-) | intracellular | 2.1.1.45 | GYMC10_2405 or MetaCyc_GH8K_2452_MONOMER | -
MNXR55303_i: ATP:dTMP phosphotransferase | dTDP + ADP <=> dTMP + ATP | intracellular | 2.7.4.12, 2.7.4.9 | GYMC10_0014 or MetaCyc_GH8K_17_MONOMER | -
MNXR3878_i: Thymidylate 5'-phosphohydrolase | H2O + dTMP <=> thymidine + phosphate | intracellular | 3.1.3.35, 3.1.3.5 | GYMC10_2518 | -
MNXR5091_i: ATP:thymidine 5'-phosphotransferase | H(+) + dTMP + ADP <=> ATP + thymidine | intracellular | 2.7.1.21 | GYMC10_3846 or MetaCyc_GH8K_3893_MONOMER | -
MNXR55754_i: UDP phosphohydrolase | UDP + H2O <=> H(+) + UMP(2-) + phosphate | intracellular | 3.1.3.31, 3.6.1.15, 3.6.1.22, 3.6.1.42, 3.6.1.5, 3.6.1.6, 3.6.1.9, 3.6.4.9 | - | -
MNXR9364_i: (S)-dihydroorotate:fumarate oxidoreductase | orotate + succinate(2-) <=> (S)-dihydroorotate + fumarate(2-) | intracellular | 1.3.98.1 | GYMC10_0404 or GYMC10_4588 or MetaCyc_GH8K_427_MONOMER or MetaCyc_GH8K_4636_MONOMER | -
MNXR1576_i: (S)-dihydroorotate amidohydrolase | H2O + (S)-dihydroorotate <=> H(+) + N-carbamoyl-L-aspartate(2-) | intracellular | 3.5.2.3 | GYMC10_1843 or GYMC10_5788 or MetaCyc_GH8K_5882_MONOMER | -
MNXR59294_i: (S)-dihydroorotate:quinone oxidoreductase | orotate + a quinol <=> a quinone + (S)-dihydroorotate | intracellular | 1.3.5.2 | GYMC10_0404 or GYMC10_4588 | -
MNXR5700_i: (S)-dihydroorotate:NAD+ oxidoreductase | H(+) + NADH(2-) + orotate <=> (S)-dihydroorotate + NAD(+) | intracellular | 1.3.1.14, 1.3.3.2, 1.3.99.11 | GYMC10_0404 or GYMC10_4588 or MetaCyc_GH8K_427_MONOMER | -
MNXR34_i: 2',3'-Cyclic UMP 3'-nucleotidohydrolase | H2O + 2',3'-cyclic UMP <=> H(+) + 3'-UMP | intracellular | 3.1.4.16 | GYMC10_2903 | -
MNXR35_i: 2',3'-Cyclic CMP 3'-nucleotidohydrolase | H2O + 2',3'-cyclic CMP <=> H(+) + 3'-CMP | intracellular | 3.1.4.16 | GYMC10_2903 | -
MNXR55760_i: ATP:CDP phosphotransferase | H(+) + CDP + ATP <=> CTP(3-) + ADP | intracellular | 2.7.4.3, 2.7.4.6 | GYMC10_2204 | -
MNXR55788_i: CTP phosphohydrolase | H2O + CTP(3-) <=> H(+) + CDP + phosphate | intracellular | 3.1.3.2, 3.1.3.8, 3.1.4.16, 3.1.4.37, 3.6.1.15, 3.6.1.28, 3.6.1.3, 3.6.1.5, 3.6.1.6, 3.6.1.9, 3.6.3.44, 3.6.4.1, 3.6.4.12, 3.6.4.13, 3.6.4.2, 3.6.4.8, 3.6.4.9 | MetaCyc_GH8K_1519_MONOMER | -
MNXR55182_i: ATP:CMP phosphotransferase | CDP + ADP <=> ATP + CMP | intracellular | 2.7.4.14, 2.7.4.25, 2.7.4.3 | GYMC10_2181 or MetaCyc_GH8K_2228_MONOMER | -
MNXR59079_i: CDP phosphohydrolase | H2O + CDP <=> H(+) + CMP + phosphate | intracellular | 3.1.3.2, 3.1.3.31, 3.1.4.16, 3.1.4.37, 3.6.1.15, 3.6.1.5, 3.6.1.6, 3.6.1.9, 3.6.4.9 | - | -

Genes: GYMC10_0662, GYMC10_0663, GYMC10_4551, MetaCyc_GH8K_685_MONOMER, MetaCyc_GH8K_686_MONOMER, GYMC10_4155, GYMC10_2181, MetaCyc_GH8K_4203_MONOMER, MetaCyc_GH8K_2228_MONOMER, GYMC10_1844, GYMC10_1845, MetaCyc_GH8K_1887_MONOMER, MetaCyc_GH8K_1888_MONOMER, GYMC10_1842, MetaCyc_GH8K_1885_MONOMER, GYMC10_1843, GYMC10_5788, MetaCyc_GH8K_5882_MONOMER, GYMC10_0404, GYMC10_4588, MetaCyc_GH8K_427_MONOMER, MetaCyc_GH8K_4636_MONOMER, GYMC10_1847, MetaCyc_GH8K_1890_MONOMER, GYMC10_4137, GYMC10_0123, GYMC10_1947, GYMC10_5720, GYMC10_5756, GYMC10_5757, GYMC10_2204, MetaCyc_GH8K_2251_MONOMER, GYMC10_0125, MetaCyc_GH8K_132_MONOMER, GYMC10_1841, GYMC10_5916, MetaCyc_GH8K_1884_MONOMER, MetaCyc_GH8K_6014_MONOMER, GYMC10_0436, MetaCyc_GH8K_459_MONOMER, MetaCyc_GH8K_4048_MONOMER, GYMC10_2518, GYMC10_1179, MetaCyc_GH8K_5723_MONOMER, GYMC10_1766, MetaCyc_GH8K_1808_MONOMER, GYMC10_3398, MetaCyc_GH8K_3445_MONOMER, GYMC10_5645, GYMC10_0155, GYMC10_3214, GYMC10_4072, GYMC10_5453, GYMC10_5582, GYMC10_6154, MetaCyc_GH8K_176_MONOMER, MetaCyc_GH8K_5659_MONOMER, GYMC10_1586, MetaCyc_GH8K_4599_MONOMER, GYMC10_0002, GYMC10_0017, GYMC10_0132, GYMC10_1728, GYMC10_4148, GYMC10_4596, GYMC10_4912, GYMC10_4937, GYMC10_1724, GYMC10_4134, GYMC10_1493, MetaCyc_GH8K_4182_MONOMER, GYMC10_0014, GYMC10_3846, MetaCyc_GH8K_3893_MONOMER, GYMC10_2139, GYMC10_5646, MetaCyc_GH8K_5722_MONOMER, GYMC10_2405, MetaCyc_GH8K_2452_MONOMER, MetaCyc_GH8K_17_MONOMER, GYMC10_1846, MetaCyc_GH8K_1889_MONOMER, GYMC10_2903, MetaCyc_GH8K_1519_MONOMER